EMBL GEMs Prevotella timonensis 4401737 DSM 22865 JCM 15640: Nucleotide Salvage Pathway
Organism: Prevotella timonensis 4401737 DSM 22865 JCM 15640
95 reactions and 41 genes.
The model file names no subsystems; reactions are grouped by the subsystem or pathway that their identifiers have in BiGG, VMH, KEGG or MetaCyc, so a group may be only a fragment of its pathway.

- 2',3'-Cyclic UMP + H2O → 3'-UMP + H+ in the periplasm. 2',3'-cyclic-nucleotide phosphodiesterase (UMP) (periplasm) (EC 3.1.4.16), encoded by BN35_RS01975 [WP_025071690_1].
- 3'-UMP + H2O → Phosphate + Uridine in the periplasm. 3'-nucleotidase (UMP) (periplasm) (EC 3.1.3.6), encoded by BN35_RS01975 [WP_025071690_1].
- 2',3'-Cyclic CMP + H2O → 3'-cmp + H+ in the periplasm. 2',3'-cyclic-nucleotide phosphodiesterase (CMP) (periplasm) (EC 3.1.4.16), encoded by BN35_RS01975 [WP_025071690_1].
- 3'-cmp + H2O → Cytidine + Phosphate in the periplasm. 3'-nucleotidase (CMP) (periplasm) (EC 3.1.3.6), encoded by BN35_RS01975 [WP_025071690_1].
- 2',3'-Cyclic AMP + H2O → 3'-AMP + H+ in the periplasm. 2',3'-cyclic-nucleotide phosphodiesterase (AMP) (periplasm) (EC 3.1.4.16), encoded by BN35_RS01975 [WP_025071690_1].
- 3'-AMP + H2O → Adenosine + Phosphate in the periplasm. 3'-nucleotidase (AMP) (periplasm) (EC 3.1.3.6), encoded by BN35_RS01975 [WP_025071690_1].
- 2',3'-Cyclic GMP + H2O → 3'-GMP + H+ in the periplasm. 2',3'-cyclic-nucleotide phosphodiesterase (GMP) (periplasm) (EC 3.1.4.16), encoded by BN35_RS01975 [WP_025071690_1].
- 3'-GMP + H2O → Guanosine + Phosphate in the periplasm. 3'-nucleotidase (GMP) (periplasm) (EC 3.1.3.6), encoded by BN35_RS01975 [WP_025071690_1].
- AMP + ATP ⇌ 2 ADP in the cytosol. Adenylate kinase (EC 2.7.4.3), encoded by BN35_RS02895 [WP_025071942_1].
- AMP + GTP ⇌ ADP + GDP in the cytosol. Adentylate kinase (GTP) (EC 2.7.4.4), encoded by BN35_RS02895 [WP_025071942_1] or gmk [WP_025072891_1].
- 2 ATP + H+ → P1,P4-Bis(5'-adenosyl) tetraphosphate + Diphosphate in the cytosol. Ap4A synthetase (EC 2.7.7), encoded by lysS [WP_028901341_1].
- P1,P4-Bis(5'-adenosyl) tetraphosphate + H2O → 2 ADP + 2 H+ in the cytosol. Ap4A hydrolase (EC 3.6.1.41), no gene assigned.
- ATP + H+ + H2O → ITP + Ammonium in the cytosol. ATP amine hydrolysis (spontaneous) (EC 3.5.4.18), spontaneous (no gene).
- AMP + ITP ⇌ ADP + IDP in the cytosol. Adentylate kinase (ITP), encoded by BN35_RS02895 [WP_025071942_1].
- H2O + ITP → H+ + IDP + Phosphate in the cytosol. Nucleoside-triphosphatase (ITP) (EC 3.6.1.5), encoded by rsgA [WP_028900815_1].
- H2O + ITP → H+ + IMP + Diphosphate in the cytosol. Nucleoside triphosphate pyrophosphorylase (itp) (EC 3.6.1.8), encoded by mazG [WP_025072840_1] or BN35_RS04865 [WP_025073132_1].
- H2O + IMP → Inosine + Phosphate in the cytosol. 5'-nucleotidase (IMP) (EC 3.1.3.5), encoded by surE [WP_025071513_1] or BN35_RS02935 [WP_025071949_1].
- Inosine + Phosphate ⇌ Hypoxanthine + Alpha-D-Ribose 1-phosphate in the cytosol. Purine-nucleoside phosphorylase (Inosine) (EC 2.4.2.15), encoded by BN35_RS01785 [WP_081411419_1].
- Deoxyinosine + Phosphate ⇌ 2-Deoxy-D-ribose 1-phosphate + Hypoxanthine in the cytosol. Purine-nucleoside phosphorylase (Deoxyinosine) (EC 2.4.2.4), encoded by BN35_RS01785 [WP_081411419_1].
- Deoxyuridine + Phosphate ⇌ 2-Deoxy-D-ribose 1-phosphate + Uracil in the cytosol. Deoxyuridine phosphorylase (EC 2.4.2.4), encoded by BN35_RS01785 [WP_081411419_1].
- Deoxyadenosine + Phosphate ⇌ 2-Deoxy-D-ribose 1-phosphate + Adenine in the cytosol. Purine-nucleoside phosphorylase (Deoxyadenosine) (EC 2.4.2.1), encoded by BN35_RS01785 [WP_081411419_1].
- Deoxyguanosine + Phosphate ⇌ 2-Deoxy-D-ribose 1-phosphate + Guanine in the cytosol. Purine-nucleoside phosphorylase (Deoxyguanosine) (EC 2.4.2.4), encoded by BN35_RS01785 [WP_081411419_1].
- Guanine + H+ + H2O → Ammonium + Xanthine in the cytosol. Guanine deaminase (EC 3.5.4.3), encoded by BN35_RS06455 [WP_025071857_1].
- Phosphate + Xanthosine ⇌ Alpha-D-Ribose 1-phosphate + Xanthine in the cytosol. Purine-nucleoside phosphorylase (Xanthosine) (EC 2.4.2.1), encoded by BN35_RS01785 [WP_081411419_1].
- Adenosine + Phosphate ⇌ Adenine + Alpha-D-Ribose 1-phosphate in the cytosol. Purine-nucleoside phosphorylase (Adenosine) (EC 2.4.2.1), encoded by BN35_RS01785 [WP_081411419_1].
- Adenine + 5-Phospho-alpha-D-ribose 1-diphosphate → AMP + Diphosphate in the cytosol. Adenine phosphoribosyltransferase (EC 2.4.2.8), encoded by BN35_RS09015 [WP_025072895_1].
- Guanosine + Phosphate ⇌ Guanine + Alpha-D-Ribose 1-phosphate in the cytosol. Purine-nucleoside phosphorylase (Guanosine) (EC 2.4.2.15), encoded by BN35_RS01785 [WP_081411419_1].
- 5-Phospho-alpha-D-ribose 1-diphosphate + Xanthine → Diphosphate + Xanthosine 5'-phosphate in the cytosol. Xanthine phosphoribosyltransferase (EC 2.4.2.8), encoded by xpt [WP_025072226_1].
- H2O + Xanthosine 5'-phosphate → Phosphate + Xanthosine in the cytosol. 5'-nucleotidase (XMP) (EC 3.1.3.5), encoded by surE [WP_025071513_1] or BN35_RS02935 [WP_025071949_1].
- 5-Phospho-alpha-D-ribose 1-diphosphate + Uracil → Diphosphate + UMP in the cytosol. Uracil phosphoribosyltransferase (EC 2.4.2.9), encoded by upp [WP_025071774_1].
- H2O + UMP → Phosphate + Uridine in the cytosol. 5'-nucleotidase (UMP) (EC 3.1.3.5), encoded by surE [WP_025071513_1] or BN35_RS02935 [WP_025071949_1] or BN35_RS08085 [WP_028900768_1].
- ATP + Uridine → ADP + H+ + UMP in the cytosol. Uridine kinase  ATPUridine (EC 2.7.1.48), encoded by BN35_RS05225 [WP_025072996_1] or udk [WP_028901131_1].
- ATP + UMP ⇌ ADP + UDP in the cytosol. UMP kinase (EC 2.7.4.4), encoded by cmk [WP_025072277_1] or pyrH [WP_028901284_1].
- GTP + Uridine → GDP + H+ + UMP in the cytosol. Uridine kinase (GTP:Uridine) (EC 2.7.1.48), encoded by BN35_RS05225 [WP_025072996_1] or udk [WP_028901131_1].
- Cytosine + H+ + H2O → Ammonium + Uracil in the cytosol. Cytosine deaminase (EC 3.5.4.1), encoded by BN35_RS03110 [WP_025073018_1] or BN35_RS06175 [WP_028901195_1].
- ATP + CMP ⇌ ADP + CDP in the cytosol. Cytidylate kinase (CMP) (EC 2.7.4.25), encoded by cmk [WP_025072277_1].
- CDP + Reduced thioredoxin → DCDP + H2O + Oxidized thioredoxin in the cytosol. Ribonucleoside-diphosphate reductase (CDP) (EC 1.17.4.1), encoded by BN35_RS04610 [WP_025072747_1] or BN35_RS09415 [WP_028901290_1] or (BN35_RS04720 [WP_004351072_1] and BN35_RS04715 [WP_025072580_1]).
- ATP + DCMP ⇌ ADP + DCDP in the cytosol. Cytidylate kinase (dCMP) (EC 2.7.4.25), encoded by cmk [WP_025072277_1].
- 2 GTP → 2 Diphosphate + Cyclic diguanosine monophosphate in the cytosol. Diguanylate cyclase, encoded by rprY [WP_008123271_1] or porX [WP_025072136_1] or BN35_RS06770 [WP_028901214_1].
- GTP + 2 H2O → GMP + 2 H+ + 2 Phosphate in the cytosol. GTP diphosphohydrolase (EC 3.6.1.5), encoded by BN35_RS11340 [WP_025072332_1].
- ATP + GMP ⇌ ADP + GDP in the cytosol. Guanylate kinase (GMP:ATP) (EC 2.7.4.8), encoded by gmk [WP_025072891_1].
- GMP + H2O → Guanosine + Phosphate in the cytosol. 5'-nucleotidase (GMP) (EC 3.1.3.5), encoded by surE [WP_025071513_1] or BN35_RS02935 [WP_025071949_1].
- GTP + H+ + H2O → Ammonium + XTP in the cytosol. GTP amine hydrolysis (spontaneous), spontaneous (no gene).
- H2O + XTP → H+ + Diphosphate + Xanthosine 5'-phosphate in the cytosol. Nucleoside triphosphate pyrophosphorylase (xtp) (EC 3.6.1.66), encoded by BN35_RS04865 [WP_025073132_1].
- H2O + 5-Phosphoguanylyl(3->5)guanosine → 2 GMP + H+ in the cytosol. Linear diguanylate phosphodiesterase, no gene assigned.
- ATP + UDP ⇌ ADP + UTP in the cytosol. Nucleoside-diphosphate kinase (ATP:UDP) (EC 2.7.4.6), no gene assigned.
- H2O + UTP → H+ + Diphosphate + UMP in the cytosol. Nucleoside triphosphate pyrophosphorylase (utp) (EC 3.6.1.8), encoded by mazG [WP_025072840_1].
- Reduced thioredoxin + UTP → DUTP + H2O + Oxidized thioredoxin in the cytosol. Ribonucleoside triphosphate reductase  UTP (EC 1.17.4.2), encoded by BN35_RS12800 [WP_025071927_1] or BN35_RS01095 [WP_028900744_1] or WP_051275196.1.
- DUTP + H2O → DUMP + H+ + Diphosphate in the cytosol. DUTP diphosphatase (EC 3.6.1.23), encoded by dut [WP_025071867_1].
- DUMP + H2O → Deoxyuridine + Phosphate in the cytosol. 5'-nucleotidase (dUMP) (EC 3.1.3.89), encoded by surE [WP_025071513_1] or BN35_RS08085 [WP_028900768_1].
- ATP + Deoxyuridine → ADP + DUMP + H+ in the cytosol. Deoxyuridine kinase (ATP:Deoxyuridine) (EC 2.7.1.21), encoded by BN35_RS03095 [WP_028901285_1].
- DUMP + 5,10-Methylenetetrahydrofolate → 7,8-Dihydrofolate + DTMP in the cytosol. Thymidylate synthase (EC 2.1.1.45), encoded by BN35_RS08330 [WP_028901265_1].
- ATP + DTMP ⇌ ADP + DTDP in the cytosol. DTMP kinase (EC 2.7.4.9), no gene assigned.
- ATP + DTDP ⇌ ADP + DTTP in the cytosol. Nucleoside-diphosphate kinase (ATP:dTDP) (EC 2.7.4.6), no gene assigned.
- DTTP + H2O → DTMP + H+ + Diphosphate in the cytosol. Nucleoside triphosphate pyrophosphorylase (dttp) (EC 3.6.1.19), encoded by mazG [WP_025072840_1].
- DTMP + H2O → Phosphate + Thymidine in the cytosol. 5'-nucleotidase (dTMP) (EC 3.1.3.89), encoded by surE [WP_025071513_1] or BN35_RS08085 [WP_028900768_1].
- ATP + Thymidine → ADP + DTMP + H+ in the cytosol. Thymidine kinase (ATP:thymidine) (EC 2.7.1.21), encoded by BN35_RS03095 [WP_028901285_1].
- ATP + DUMP ⇌ ADP + DUDP in the cytosol. Uridylate kinase (dUMP) (EC 2.7.4.9), encoded by cmk [WP_025072277_1] or pyrH [WP_028901284_1].
- ATP + H+ + Nicotinate D-ribonucleotide ⇌ Deamino-NAD+ + Diphosphate in the cytosol. Nicotinate-nucleotide adenylyltransferase (EC 2.7.7.18), encoded by BN35_RS05345 [WP_025072025_1] or nadD [WP_025072892_1].
- DIMP + H2O → Deoxyinosine + Phosphate in the periplasm. 5'-nucleotidase (dIMP) (periplasm), encoded by BN35_RS02935 [WP_025071949_1].
- DUMP + H2O → Deoxyuridine + Phosphate in the periplasm. 5'-nucleotidase (dUMP) (EC 3.1.3.89), encoded by BN35_RS02935 [WP_025071949_1].
- H2O + UMP → Phosphate + Uridine in the periplasm. 5'-nucleotidase (UMP) (EC 3.1.3.5), encoded by BN35_RS02935 [WP_025071949_1].
- DCMP + H2O → Deoxycytidine + Phosphate in the periplasm. 5'-nucleotidase (dCMP) (EC 3.1.3.89), encoded by BN35_RS02935 [WP_025071949_1].
- CMP + H2O → Cytidine + Phosphate in the cytosol. 5'-nucleotidase (CMP) (EC 3.1.3.91), encoded by surE [WP_025071513_1] or BN35_RS02935 [WP_025071949_1].
- Cytidine + H+ + H2O → Ammonium + Uridine in the cytosol. Cytidine deaminase (EC 3.5.4.5), encoded by BN35_RS06730 [WP_025072733_1].
- ATP + Cytidine → ADP + CMP + H+ in the cytosol. ATP:cytidine 5'-phosphotransferase (EC 2.7.1.48), encoded by udk [WP_028901131_1].
- Cytidine + GTP → CMP + GDP + H+ in the cytosol. Cytidine kinase (GTP) (EC 2.7.1.48), encoded by BN35_RS05225 [WP_025072996_1] or udk [WP_028901131_1].
- DAMP + H2O → Deoxyadenosine + Phosphate in the periplasm. 5'-nucleotidase (dAMP) (EC 3.1.3.89), encoded by BN35_RS02935 [WP_025071949_1].
- AMP + H2O → Adenosine + Phosphate in the cytosol. 5'-nucleotidase (AMP) (EC 3.1.3.5), encoded by surE [WP_025071513_1] or BN35_RS02935 [WP_025071949_1].
- Adenosine + ATP → ADP + AMP + H+ in the cytosol. Adenosine kinase (EC 2.7.1.74), encoded by BN35_RS02895 [WP_025071942_1] or BN35_RS08930 [WP_028901059_1].
- DGMP + H2O → Deoxyguanosine + Phosphate in the periplasm. 5'-nucleotidase (dGMP) (EC 3.1.3.89), encoded by BN35_RS02935 [WP_025071949_1].
- GTP + H2O → GDP + H+ + Phosphate in the cytosol. Nucleoside-triphosphatase (GTP) (EC 3.6.5.6), encoded by rsgA [WP_028900815_1].
- CTP + H2O → CDP + H+ + Phosphate in the cytosol. Nucleoside-triphosphatase (CTP) (EC 3.6.1.5), encoded by rsgA [WP_028900815_1].
- GTP + H2O → GMP + H+ + Diphosphate in the cytosol. Nucleoside triphosphate pyrophosphorylase (gtp) (EC 3.6.1.8), encoded by mazG [WP_025072840_1].
- CTP + H2O → CMP + H+ + Diphosphate in the cytosol. Nucleoside triphosphate pyrophosphorylase (ctp) (EC 3.6.1.8), encoded by mazG [WP_025072840_1].
- ATP + H2O → AMP + H+ + Diphosphate in the cytosol. Nucleoside triphosphate pyrophosphorylase (atp) (EC 3.6.1.8), encoded by mazG [WP_025072840_1].
- ADP + Reduced thioredoxin → DADP + H2O + Oxidized thioredoxin in the cytosol. Ribonucleoside-diphosphate reductase (ADP) (EC 1.17.4.1), encoded by BN35_RS04610 [WP_025072747_1] or BN35_RS09415 [WP_028901290_1] or (BN35_RS04720 [WP_004351072_1] and BN35_RS04715 [WP_025072580_1]).
- ATP + DAMP ⇌ ADP + DADP in the cytosol. Deoxyadenylate kinase (EC 2.7.4.3), encoded by BN35_RS02895 [WP_025071942_1] or BN35_RS03260 [WP_025072126_1].
- GDP + Reduced thioredoxin → DGDP + H2O + Oxidized thioredoxin in the cytosol. Ribonucleoside-diphosphate reductase (GDP) (EC 1.17.4.1), encoded by BN35_RS04610 [WP_025072747_1] or BN35_RS09415 [WP_028901290_1] or (BN35_RS04720 [WP_004351072_1] and BN35_RS04715 [WP_025072580_1]).
- ATP + DGMP ⇌ ADP + DGDP in the cytosol. Deoxyguanylate kinase (dGMP:ATP) (EC 2.7.4.8), encoded by gmk [WP_025072891_1].
- Reduced thioredoxin + UDP → DUDP + H2O + Oxidized thioredoxin in the cytosol. Ribonucleoside-diphosphate reductase (UDP) (EC 1.17.4.1), encoded by BN35_RS04610 [WP_025072747_1] or BN35_RS09415 [WP_028901290_1] or (BN35_RS04720 [WP_004351072_1] and BN35_RS04715 [WP_025072580_1]).
- ATP + Reduced thioredoxin → DATP + H2O + Oxidized thioredoxin in the cytosol. Ribonucleoside triphosphate reductase  ATP (EC 1.17.4.2), encoded by BN35_RS12800 [WP_025071927_1] or BN35_RS01095 [WP_028900744_1] or WP_051275196.1.
- DATP + H+ + H2O → DITP + Ammonium in the cytosol. DATP amine hydrolysis (spontaneous), spontaneous (no gene).
- DITP + H2O → DIMP + H+ + Diphosphate in the cytosol. Nucleoside triphosphate pyrophosphorylase (ditp) (EC 3.6.1.66), encoded by mazG [WP_025072840_1] or BN35_RS04865 [WP_025073132_1].
- DIMP + H2O → Deoxyinosine + Phosphate in the cytosol. 5'-nucleotidase (dIMP), encoded by surE [WP_025071513_1].
- DATP + H2O → DAMP + H+ + Diphosphate in the cytosol. Nucleoside triphosphate pyrophosphorylase (datp) (EC 3.6.1.19), encoded by mazG [WP_025072840_1].
- DAMP + H2O → Deoxyadenosine + Phosphate in the cytosol. 5'-nucleotidase (dAMP) (EC 3.1.3.89), encoded by surE [WP_025071513_1].
- GTP + Reduced thioredoxin → DGTP + H2O + Oxidized thioredoxin in the cytosol. Ribonucleoside triphosphate reductase  GTP (EC 1.17.4.2), encoded by BN35_RS12800 [WP_025071927_1] or BN35_RS01095 [WP_028900744_1] or WP_051275196.1.
- DGTP + H2O → DGMP + H+ + Diphosphate in the cytosol. Nucleoside triphosphate pyrophosphorylase (dgtp) (EC 3.6.1.19), encoded by mazG [WP_025072840_1].
- DGMP + H2O → Deoxyguanosine + Phosphate in the cytosol. 5'-nucleotidase (dGMP) (EC 3.1.3.89), encoded by surE [WP_025071513_1].
- DGTP + H2O → Deoxyguanosine + Inorganic triphosphate in the cytosol. Nucleoside triphosphate tripolyhydrolase (EC 3.1.5.1), encoded by dgt [WP_025071868_1].
- CTP + Reduced thioredoxin → DCTP + H2O + Oxidized thioredoxin in the cytosol. Ribonucleoside triphosphate reductase  CTP (EC 1.17.4.2), encoded by BN35_RS12800 [WP_025071927_1] or BN35_RS01095 [WP_028900744_1] or WP_051275196.1.
- DCTP + H2O → DCMP + H+ + Diphosphate in the cytosol. Nucleoside triphosphate pyrophosphorylase (dctp) (EC 3.6.1.65), encoded by mazG [WP_025072840_1].
- DCMP + H2O → Deoxycytidine + Phosphate in the cytosol. 5'-nucleotidase (dCMP) (EC 3.1.3.89), encoded by surE [WP_025071513_1].
- Deoxycytidine + H+ + H2O → Deoxyuridine + Ammonium in the cytosol. Deoxycytidine deaminase (EC 3.5.4.5), encoded by BN35_RS06730 [WP_025072733_1].

Genes: BN35_RS01975, BN35_RS02895, gmk, BN35_RS08930, BN35_RS09015, lysS, BN35_RS03110, BN35_RS06175, BN35_RS06730, udk, BN35_RS05225, cmk, BN35_RS03260, rprY, porX, BN35_RS06770, BN35_RS03095, BN35_RS01785, dut, BN35_RS11340, BN35_RS06455, BN35_RS05345, nadD, surE, BN35_RS08085, BN35_RS02935, rsgA, mazG, BN35_RS04865, dgt, BN35_RS04610, BN35_RS09415, BN35_RS04720, BN35_RS04715, BN35_RS12800, BN35_RS01095, WP_051275196.1, BN35_RS08330, pyrH, upp, xpt